AGORA 1.03 Streptococcus vestibularis F0396: Aminosugar metabolism
Organism: Streptococcus vestibularis F0396
11 reactions and 11 genes.

- N-acetyl-D-glucosamine + ATP → N-acetyl-D-glucosamine 6-phosphate(2-) + ADP + H+ in the cytosol. N-Acetylglucosamine Kinase (EC 2.7.1.59), no gene assigned.
- N-acetyl-D-glucosamine 6-phosphate(2-) ⇌ N-Acetyl-D-glucosamine 1-phosphate in the cytosol. Phosphoacetylglucosamine Mutase (EC 5.4.2.3), encoded by g.3655.peg.1476.
- N-Acetyl-D-glucosamine 1-phosphate + H+ + UTP → Diphosphate + UDP-N-acetyl-alpha-D-glucosamine(2-) in the cytosol. UDP-N-Acetylglucosamine Diphosphorylase (EC 2.7.7.23), encoded by 904306.3.peg.1400.
- UDP-N-acetyl-alpha-D-glucosamine(2-) ⇌ UDP-N-acetyl-D-mannosamine in the cytosol. UDP-N-acetylglucosamine 2-epimerase (EC 5.1.3.14), encoded by unknown gene.
- UDP-N-acetyl-D-mannosamine + Undecaprenyl diphospho N-acetyl-glucosamine ⇌ N-Acetyl-beta-D-mannosaminyl-1,4-N-acetyl-D- glucosaminyldiphosphoundecaprenol + H+ + UDP in the cytosol. beta-1,4-N-acetylmannosaminyltransferase, encoded by unknown gene.
- UDP-N-acetyl-alpha-D-glucosamine(2-) ⇌ UDP-N-acetyl-D-galactosamine(2-) in the cytosol. UDP-N-Acetylglucosamine 4-Epimerase (EC 5.1.3.2, 5.1.3.7), encoded by g.3655.peg.766 or g.3655.peg.1443 or g.3655.peg.66.
- Phosphoenolpyruvate + UDP-N-acetyl-alpha-D-glucosamine(2-) ⇌ phosphate + UDP-N-acetyl-3-O-(1-carboxyvinyl)-D-glucosamine in the cytosol. UDP-N-acetylglucosamine 1-carboxyvinyltransferase (EC 2.5.1.7), encoded by g.3655.peg.1147 or g.3655.peg.1228.
- N-acetyl-D-glucosamine 6-phosphate(2-) + H2O → acetate + D-Glucosamine 6-phosphate in the cytosol. N-Acetylglucosamine-6-Phosphate Deacetylase (EC 3.5.1.25), encoded by g.3655.peg.1557.
- D-Glucosamine 6-phosphate + H2O → D-Fructose 6-phosphate + Ammonium in the cytosol. Glucosamine-6-Phosphate Deaminase (EC 3.5.99.6), encoded by g.3655.peg.860.
- D-Fructose 6-phosphate + L-glutamine → D-Glucosamine 6-phosphate + L-glutamate(1-) in the cytosol. Glutamine-Fructose-6-Phosphate Transaminase (EC 2.6.1.16), encoded by 904306.3.peg.638.
- UDP-D-galactose(2-) → UDP-D-galacto-1,4-furanose in the cytosol. UDPgalactopyranose mutase (EC 5.4.99.9), encoded by g.3655.peg.1872.

Genes: g.3655.peg.1476, g.3655.peg.1557, g.3655.peg.860, 904306.3.peg.638, g.3655.peg.766, g.3655.peg.1443, g.3655.peg.66, g.3655.peg.1147, g.3655.peg.1228, 904306.3.peg.1400, g.3655.peg.1872